644_or_mb1_mdr_rdr_dp_mb2_lib_bz_fix (JorgeAEP/JorgeEspejel_MasterThesis): Nucleotides and nucleic acids
Organism: an organism or community that the file does not name
6 reactions and 2 genes.
The model file names no subsystems; reactions are grouped by the subsystem or pathway that their identifiers have in BiGG, VMH, KEGG or MetaCyc, so a group may be only a fragment of its pathway.

- 3 AMP + H2O <-> Adenosine + Phosphate in the cytosol. 3  nucleotidase  3  AMP (EC 3.1.3.6), encoded by JMCDPC_04157.
- 3 UMP + H2O <-> Phosphate + Uridine in the cytosol. 3  nucleotidase  3  UMP (EC 3.1.3.6), encoded by JMCDPC_04157.
- 3 CMP + H2O <-> Cytidine + Phosphate in the cytosol. 3  nucleotidase  3  cMP (EC 3.1.3.6), encoded by JMCDPC_04157.
- Guanosine 3 phosphate + H2O <-> Guanosine + Phosphate in the cytosol. 3  nucleotidase  guanosine 3  phosphate (EC 3.1.3.6), encoded by JMCDPC_04157.
- ATP + Deoxycytidine -> ADP + DCMP + H+ in the cytosol. Deoxycytidine kinase (EC 2.7.1.145, 2.7.1.213, 2.7.1.74), no gene assigned.
- 2 H2O + O2 + Urate -> Allantoin + CO2 + Hydrogen peroxide in the cytosol. Uricase (EC 1.7.3.3), encoded by JMCDPC_03646.

Genes: JMCDPC_04157, JMCDPC_03646